A KEGG organism pathway
Organism: Spirosoma montaniterrae (Prokaryotes > Bacteria > Bacteroidota > Spirosoma)
Derived from the reference map by orthology, which does not show that the pathway is active here.

[Reaction sequence 1]
Step 1: ADP => dADP. dADP + Thioredoxin disulfide + H2O <=> Thioredoxin + ADP (R02017, EC 1.17.4.1). Catalysed by ribonucleoside-diphosphate reductase alpha chain: AWR27_15920; ribonucleoside-diphosphate reductase beta chain: AWR27_17035.
Step 2: dADP <=> dATP. ATP + dADP <=> ADP + dATP (R01137, EC 2.7.4.6). Catalysed by nucleoside-diphosphate kinase: AWR27_22730.
Step 3: New starting compound: GDP => dGDP. dGDP + Thioredoxin disulfide + H2O <=> GDP + Thioredoxin (R02019, EC 1.17.4.1). Catalysed by ribonucleoside-diphosphate reductase alpha chain: AWR27_15920; ribonucleoside-diphosphate reductase beta chain: AWR27_17035.
Step 4: dGDP <=> dGTP. ATP + dGDP <=> ADP + dGTP (R01857, EC 2.7.4.6). Catalysed by nucleoside-diphosphate kinase: AWR27_22730.
Step 5: New starting compound: CDP => dCDP. dCDP + Thioredoxin disulfide + H2O <=> Thioredoxin + CDP (R02024, EC 1.17.4.1). Catalysed by ribonucleoside-diphosphate reductase alpha chain: AWR27_15920; ribonucleoside-diphosphate reductase beta chain: AWR27_17035.
Step 6: dCDP <=> dCTP. ATP + dCDP <=> ADP + dCTP (R02326, EC 2.7.4.6). Catalysed by nucleoside-diphosphate kinase: AWR27_22730.
Step 7: New starting compound: UDP <=> dUDP. dUDP + Thioredoxin disulfide + H2O <=> Thioredoxin + UDP (R02018, EC 1.17.4.1). Catalysed by ribonucleoside-diphosphate reductase alpha chain: AWR27_15920; ribonucleoside-diphosphate reductase beta chain: AWR27_17035.
Step 8: dUDP <=> dUTP. ATP + dUDP <=> ADP + dUTP (R02331, EC 2.7.4.6). Catalysed by nucleoside-diphosphate kinase: AWR27_22730.

[Reaction sequence 2]
Step 1: IMP => Xanthosine 5'-phosphate. IMP + NAD+ + H2O <=> Xanthosine 5'-phosphate + NADH + H+ (R01130, EC 1.1.1.205). Catalysed by IMP dehydrogenase: AWR27_03135.
Step 2: Xanthosine 5'-phosphate => GMP. ATP + Xanthosine 5'-phosphate + Ammonia <=> AMP + Diphosphate + GMP (R01230, EC 6.3.5.2). Catalysed by GMP synthase (glutamine-hydrolysing): guaA (AWR27_08125). Alternatively: ATP + Xanthosine 5'-phosphate + L-Glutamine + H2O <=> AMP + Diphosphate + GMP + L-Glutamate (R01231, EC 6.3.5.2). Catalysed by GMP synthase (glutamine-hydrolysing): guaA.
Step 3: GMP <=> GDP. ATP + GMP <=> ADP + GDP (R00332, EC 2.7.4.8). Catalysed by guanylate kinase: AWR27_20205.
Step 4: GDP <=> GTP. ATP + GDP <=> ADP + GTP (R00330, EC 2.7.4.6). Catalysed by nucleoside-diphosphate kinase: AWR27_22730.

[Reaction sequence 3]
Step 1: UMP <=> UDP. ATP + UMP <=> ADP + UDP (R00158, EC 2.7.4.22). Catalysed by uridylate kinase: pyrH (AWR27_07315).
Step 2: UDP <=> UTP. ATP + UDP <=> ADP + UTP (R00156, EC 2.7.4.6). Catalysed by nucleoside-diphosphate kinase: AWR27_22730.
Step 3: UTP => CTP. ATP + UTP + Ammonia <=> ADP + Orthophosphate + CTP (R00571, EC 6.3.4.2). Catalysed by CTP synthase: AWR27_07435. Alternatively: ATP + UTP + L-Glutamine + H2O <=> ADP + Orthophosphate + CTP + L-Glutamate (R00573, EC 6.3.4.2). Catalysed by CTP synthase: AWR27_07435.
Step 4: CTP <=> CDP. ATP + CDP <=> ADP + CTP (R00570, EC 2.7.4.6). Catalysed by nucleoside-diphosphate kinase: AWR27_22730.

[Reaction sequence 4]
Step 1: IMP => N6-(1,2-Dicarboxyethyl)-AMP. GTP + IMP + L-Aspartate <=> GDP + Orthophosphate + N6-(1,2-Dicarboxyethyl)-AMP (R01135, EC 6.3.4.4). Catalysed by adenylosuccinate synthase: AWR27_06110.
Step 2: N6-(1,2-Dicarboxyethyl)-AMP => AMP. N6-(1,2-Dicarboxyethyl)-AMP <=> Fumarate + AMP (R01083, EC 4.3.2.2). Catalysed by adenylosuccinate lyase: AWR27_19705.
Step 3: AMP <=> ADP. ATP + AMP <=> 2 ADP (R00127, EC 2.7.4.3). Catalysed by adenylate kinase: AWR27_18800.
Step 4: ADP <=> ATP. ATP + NDP <=> ADP + Nucleoside triphosphate (R00331, EC 2.7.4.6). Catalysed by nucleoside-diphosphate kinase: AWR27_22730.

[Reaction sequence 5 (genes listed for only part of it)]
Step 1: UDP <=> dUDP. Reaction R02018 (AWR27_15920, AWR27_17035), as in step 7 of reaction sequence 1.
Step 2: dUDP <=> dUTP. Reaction R02331 (AWR27_22730), as in step 8 of reaction sequence 1.
Step 3: dUTP => dUMP. Reaction R02100. No gene is listed for this step.
Step 4: dUMP => dTMP. dUMP + 5,10-Methylenetetrahydrofolate <=> Dihydrofolate + dTMP (R02101, EC 2.1.1.45). Catalysed by thymidylate synthase: AWR27_05160.
Step 5: dTMP => dTDP. Reaction R02094. No gene is listed for this step.
Step 6: dTDP <=> dTTP. ATP + dTDP <=> ADP + dTTP (R02093, EC 2.7.4.6). Catalysed by nucleoside-diphosphate kinase: AWR27_22730.

[Reaction sequence 6 (genes listed for only part of it)]
Step 1: AMP => IMP. Reaction R00181. No gene is listed for this step.
Step 2: IMP => Inosine. IMP + H2O <=> Inosine + Orthophosphate (R01126, EC 3.1.3.5). Catalysed by 5'-nucleotidase: AWR27_05000, AWR27_16595; 5'/3'-nucleotidase: AWR27_05590.
Step 3: From the substrate of step 1: AMP => Adenosine. AMP + H2O <=> Adenosine + Orthophosphate (R00183, EC 3.1.3.5). Catalysed by 5'-nucleotidase: AWR27_05000, AWR27_16595; 5'/3'-nucleotidase: AWR27_05590.
Step 4: Adenosine => Inosine. Adenosine + H2O <=> Inosine + Ammonia (R01560, EC 3.5.4.4). Catalysed by purine-nucleoside/S-methyl-5'-thioadenosine phosphorylase / adenosine deaminase: AWR27_03490.
Step 5: Inosine <=> Hypoxanthine. Inosine + Orthophosphate <=> Hypoxanthine + alpha-D-Ribose 1-phosphate (R01863, EC 2.4.2.1). Catalysed by purine-nucleoside/S-methyl-5'-thioadenosine phosphorylase / adenosine deaminase: AWR27_03490.
Step 6: Hypoxanthine => Xanthine. Reaction R01768 or R01769. No gene is listed for this step.
Step 7: Xanthine => Urate. Reaction R02103 or R02107. No gene is listed for this step.

[Reaction sequence 7 (genes listed for only part of it)]
Step 1: GMP => Guanosine. GMP + H2O <=> Guanosine + Orthophosphate (R01227, EC 3.1.3.5). Catalysed by 5'-nucleotidase: AWR27_05000, AWR27_16595; 5'/3'-nucleotidase: AWR27_05590.
Step 2: Guanosine <=> Guanine. Guanosine + Orthophosphate <=> Guanine + alpha-D-Ribose 1-phosphate (R02147, EC 2.4.2.1). Catalysed by purine-nucleoside/S-methyl-5'-thioadenosine phosphorylase / adenosine deaminase: AWR27_03490.
Step 3: Guanine => Xanthine. Guanine + H2O <=> Xanthine + Ammonia (R01676, EC 3.5.4.3). Catalysed by guanine deaminase: AWR27_09075.
Step 4: Xanthine => Urate. Reaction R02103 or R02107. No gene is listed for this step.

[Further reactions]
  AMP => Adenine. AMP + H2O <=> Adenine + D-Ribose 5-phosphate (R00182, EC 3.2.2.4). Catalysed by AMP nucleosidase: AWR27_13805.
  Adenine => Hypoxanthine. Adenine + H2O <=> Hypoxanthine + Ammonia (R01244, EC 3.5.4.2). Catalysed by adenine deaminase: AWR27_01235.
  Hypoxanthine => IMP. IMP + Diphosphate <=> Hypoxanthine + 5-Phospho-alpha-D-ribose 1-diphosphate (R01132, EC 2.4.2.8). Catalysed by hypoxanthine phosphoribosyltransferase: AWR27_23830.
  dGMP => Deoxyguanosine. dGMP + H2O <=> Deoxyguanosine + Orthophosphate (R01968, EC 3.1.3.5). Catalysed by 5'-nucleotidase: AWR27_05000, AWR27_16595; 5'/3'-nucleotidase: AWR27_05590.
  Guanine => GMP. GMP + Diphosphate <=> Guanine + 5-Phospho-alpha-D-ribose 1-diphosphate (R01229, EC 2.4.2.8). Catalysed by hypoxanthine phosphoribosyltransferase: AWR27_23830.
  dGMP <=> dGDP. ATP + dGMP <=> ADP + dGDP (R02090, EC 2.7.4.8). Catalysed by guanylate kinase: AWR27_20205.
  Cytosine => Uracil. Cytosine + H2O <=> Uracil + Ammonia (R00974, EC 3.5.4.1). Catalysed by cytosine/creatinine deaminase: AWR27_24445.
  Uracil => UMP. UMP + Diphosphate <=> Uracil + 5-Phospho-alpha-D-ribose 1-diphosphate (R00966, EC 2.4.2.9). Catalysed by uracil phosphoribosyltransferase: AWR27_22435; pyrimidine operon attenuation protein / uracil phosphoribosyltransferase: AWR27_03660, AWR27_14525.
  UMP => Uridine. UMP + H2O <=> Uridine + Orthophosphate (R00963, EC 3.1.3.5, 3.1.3.-). Catalysed by 5'-nucleotidase: AWR27_05000, AWR27_16595; 5'/3'-nucleotidase: AWR27_05590; pyrimidine 5'-nucleotidase: AWR27_21475.
  Uridine => UMP. ATP + Uridine <=> ADP + UMP (R00964, EC 2.7.1.48). Catalysed by uridine kinase: AWR27_19010.
  Uridine => UMP. GTP + Uridine <=> GDP + UMP (R00968, EC 2.7.1.48). Catalysed by uridine kinase: AWR27_19010.
  CMP => Cytidine. CMP + H2O <=> Cytidine + Orthophosphate (R00511, EC 3.1.3.5, 3.1.3.-). Catalysed by 5'-nucleotidase: AWR27_05000, AWR27_16595; 5'/3'-nucleotidase: AWR27_05590; pyrimidine 5'-nucleotidase: AWR27_21475.
  Cytidine => CMP. ATP + Cytidine <=> ADP + CMP (R00513, EC 2.7.1.48). Catalysed by uridine kinase: AWR27_19010.
  CMP <=> CDP. ATP + CMP <=> ADP + CDP (R00512, EC 2.7.4.25). Catalysed by CMP/dCMP kinase: AWR27_01585.
  Cytidine => CMP. GTP + Cytidine <=> GDP + CMP (R00517, EC 2.7.1.48). Catalysed by uridine kinase: AWR27_19010.
  dCMP => dUMP. dCMP + H2O <=> dUMP + Ammonia (R01663, EC 3.5.4.12). Catalysed by dCMP deaminase: AWR27_07990.
  dUMP => Deoxyuridine. dUMP + H2O <=> Deoxyuridine + Orthophosphate (R02102, EC 3.1.3.5, 3.1.3.-). Catalysed by 5'-nucleotidase: AWR27_05000, AWR27_16595; 5'/3'-nucleotidase: AWR27_05590; pyrimidine 5'-nucleotidase: AWR27_21475.
  Deoxyuridine => dUMP. ATP + Deoxyuridine <=> ADP + dUMP (R02099, EC 2.7.1.21). Catalysed by thymidine kinase: AWR27_22255.
  dCMP => Deoxycytidine. dCMP + H2O <=> Deoxycytidine + Orthophosphate (R01664, EC 3.1.3.5, 3.1.3.-). Catalysed by 5'-nucleotidase: AWR27_05000, AWR27_16595; 5'/3'-nucleotidase: AWR27_05590; pyrimidine 5'-nucleotidase: AWR27_21475.
  Deoxycytidine => dCMP. ATP + Deoxycytidine <=> ADP + dCMP (R01666, EC 2.7.1.74). Catalysed by deoxyadenosine/deoxycytidine kinase: AWR27_03235.
  dCMP <=> dCDP. ATP + dCMP <=> ADP + dCDP (R01665, EC 2.7.4.25). Catalysed by CMP/dCMP kinase: AWR27_01585.
  dTMP => Thymidine. dTMP + H2O <=> Thymidine + Orthophosphate (R01569, EC 3.1.3.5, 3.1.3.-). Catalysed by 5'-nucleotidase: AWR27_05000, AWR27_16595; 5'/3'-nucleotidase: AWR27_05590; pyrimidine 5'-nucleotidase: AWR27_21475.
  Thymidine => dTMP. ATP + Thymidine <=> ADP + dTMP (R01567, EC 2.7.1.21). Catalysed by thymidine kinase: AWR27_22255.
  dTTP => dTMP. dTTP + H2O <=> dTMP + Diphosphate (R11323, EC 3.6.1.-). Catalysed by nucleoside triphosphate pyrophosphatase: AWR27_11350.
  Adenosine <=> Adenine. Adenosine + Orthophosphate <=> Adenine + alpha-D-Ribose 1-phosphate (R01561, EC 2.4.2.1). Catalysed by purine-nucleoside/S-methyl-5'-thioadenosine phosphorylase / adenosine deaminase: AWR27_03490.
  Xanthine => Xanthosine 5'-phosphate. Xanthosine 5'-phosphate + Diphosphate <=> Xanthine + 5-Phospho-alpha-D-ribose 1-diphosphate (R02142, EC 2.4.2.8). Catalysed by hypoxanthine phosphoribosyltransferase: AWR27_23830.
  Xanthosine 5'-phosphate => Xanthosine. Xanthosine 5'-phosphate + H2O <=> Xanthosine + Orthophosphate (R02719, EC 3.1.3.5). Catalysed by 5'-nucleotidase: AWR27_05000, AWR27_16595; 5'/3'-nucleotidase: AWR27_05590.
  UTP => UMP. UTP + H2O <=> UMP + Diphosphate (R00662, EC 3.6.1.-). Catalysed by nucleoside triphosphate pyrophosphatase: AWR27_11350.
  CTP => CMP. CTP + H2O <=> CMP + Diphosphate (R00515, EC 3.6.1.-). Catalysed by nucleoside triphosphate pyrophosphatase: AWR27_11350.
  XTP => Xanthosine 5'-phosphate. XTP + H2O <=> Xanthosine 5'-phosphate + Diphosphate (R02720, EC 3.6.1.66). Catalysed by XTP/dITP diphosphohydrolase: AWR27_22710.
  dIDP <=> dITP. ATP + dIDP <=> ADP + dITP (R03530, EC 2.7.4.6). Catalysed by nucleoside-diphosphate kinase: AWR27_22730.
  dITP => 2'-Deoxyinosine 5'-phosphate. dITP + H2O <=> 2'-Deoxyinosine 5'-phosphate + Diphosphate (R03531, EC 3.6.1.66). Catalysed by XTP/dITP diphosphohydrolase: AWR27_22710.
  2'-Deoxyinosine 5'-phosphate => Deoxyinosine. 2'-Deoxyinosine 5'-phosphate + H2O <=> Deoxyinosine + Orthophosphate (R12958, EC 3.1.3.5). Catalysed by 5'-nucleotidase: AWR27_05000, AWR27_16595; 5'/3'-nucleotidase: AWR27_05590.
  IDP <=> ITP. ATP + IDP <=> ADP + ITP (R00722, EC 2.7.4.6). Catalysed by nucleoside-diphosphate kinase: AWR27_22730.
  dAMP <=> dADP. ATP + dAMP <=> ADP + dADP (R01547, EC 2.7.4.3). Catalysed by adenylate kinase: AWR27_18800.
  dAMP => Deoxyadenosine. dAMP + H2O <=> Deoxyadenosine + Orthophosphate (R02088, EC 3.1.3.5). Catalysed by 5'-nucleotidase: AWR27_05000, AWR27_16595; 5'/3'-nucleotidase: AWR27_05590.
  Deoxyadenosine => dAMP. ATP + Deoxyadenosine <=> ADP + dAMP (R02089, EC 2.7.1.76). Catalysed by deoxyadenosine/deoxycytidine kinase: AWR27_03235.

This pathway is Nucleotide metabolism - Spirosoma montaniterrae.
KEGG pathway smon01232
Class: Pathway map

[Modules complete in this genome]
  Adenine ribonucleotide biosynthesis, IMP => ADP,ATP (M00049)
  Guanine ribonucleotide biosynthesis, IMP => GDP,GTP (M00050)
  Pyrimidine ribonucleotide biosynthesis, UMP => UDP/UTP,CDP/CTP (M00052)
  Deoxyribonucleotide biosynthesis, ADP/GDP/CDP/UDP => dATP/dGTP/dCTP/dUTP (M00053)
